Saccharomyces_cerevisiae (Yeast-Species-GEMs, yeastGEM): Starch and sucrose metabolism
Organism: Saccharomyces cerevisiae
19 reactions and 40 genes.

1. alpha,alpha-trehalase (r_0193), EC 3.2.1.28
   H2O + trehalose -> 2 D-glucose  (vacuole)
   Genes: ATH1 or NTH2

2. alpha-glucosidase (r_0198), EC 3.2.1.10, 3.2.1.20
   H2O + maltose -> 2 D-glucose  (cytoplasm)
   Genes: MAL32 or IMA1 or MAL12 or IMA3 or IMA5 or IMA4

3. hexokinase (D-glucose:ATP) (r_0534), EC 2.7.1.1, 2.7.1.2
   ATP + D-glucose -> ADP + D-glucose 6-phosphate + H+  (cytoplasm)
   Genes: NGK1 or GLK1 or HXK1 or HXK2

4. alpha,alpha-trehalose-phosphate synthase (UDP-forming) (r_0195), EC 2.4.1.15, 3.1.3.12
   D-glucose 6-phosphate + UDP-D-glucose -> alpha,alpha-trehalose 6-phosphate + H+ + UDP  (cytoplasm)
   Genes: (TPS1 and TPS2 and TSL1) or (TPS1 and TPS2 and TPS3)

5. trehalose-phosphatase (r_1051), EC 2.4.1.15, 3.1.3.12
   alpha,alpha-trehalose 6-phosphate + H2O -> phosphate + trehalose  (cytoplasm)
   Genes: (TPS1 and TPS2 and TSL1) or (TPS1 and TPS2 and TPS3)

6. alpha,alpha-trehalase (r_0194), EC 3.2.1.28
   H2O + trehalose -> 2 D-glucose  (cytoplasm)
   Genes: NTH1

7. glucose-6-phosphate isomerase (r_0467), EC 5.3.1.9
   D-glucose 6-phosphate <-> D-fructose 6-phosphate  (cytoplasm)
   Genes: PGI1

8. phosphoglucomutase (r_0888), EC 5.4.2.2
   D-glucose 6-phosphate <-> D-glucose 1-phosphate  (cytoplasm)
   Genes: PGM2 or PGM1

9. UTP-glucose-1-phosphate uridylyltransferase (r_1084), EC 2.7.7.9
   D-glucose 1-phosphate + H+ + UTP <-> diphosphate + UDP-D-glucose  (cytoplasm)
   Genes: YHL012W or UGP1

10. 1,3-beta-glucan synthase (r_0005), EC 2.4.1.34
   UDP-D-glucose [cytoplasm] -> (1->3)-beta-D-glucan [cell envelope] + H+ [cytoplasm] + UDP [cytoplasm]
   Genes: GSC2 or FKS3 or (FKS1 and ELO2)

11. glycogen (starch) synthase (r_0510), EC 2.4.1.11, 2.4.1.186
   H2O + UDP-D-glucose -> glycogen + H+ + UDP  (cytoplasm)
   Genes: (GSY1 and GLG2) or (GSY1 and GLG1) or (GLG2 and GSY2) or (GLG1 and GSY2)

12. glucan 1,4-alpha-glucosidase (r_0463), EC 2.4.1.25, 3.2.1.33
   glycogen + H2O -> D-glucose  (cytoplasm)
   Genes: GDB1

13. glycogen phosphorylase (r_0511), EC 2.4.1.1
   glycogen + phosphate -> D-glucose 1-phosphate  (cytoplasm)
   Genes: GPH1

14. exo-1,3-beta-glucan glucohydrase (r_0370), EC 3.2.1.58, 3.2.1.6
   (1->3)-beta-D-glucan + H2O -> D-glucose  (extracellular)
   Genes: EXG2 or BGL2 or EXG1 or DSE4 or SPR1

15. glucan 1,4-alpha-glucosidase, vacuole (r_0464), EC 3.2.1.3
   glycogen + H2O -> D-glucose  (vacuole)
   Genes: SGA1

16. hexokinase (D-fructose:ATP) (r_0533), EC 2.7.1.1
   ATP + D-fructose -> ADP + D-fructose 6-phosphate + H+  (cytoplasm)
   Genes: NGK1 or HXK1 or HXK2

17. hexokinase (D-mannose:ATP) (r_0535), EC 2.7.1.1
   ATP + D-mannose -> ADP + D-mannose 6-phosphate + H+  (cytoplasm)
   Genes: NGK1 or HXK1 or HXK2

18. phosphopentomutase (r_0907), EC 5.4.2.2, 5.4.2.7
   alpha-D-ribose 1-phosphate(2-) <-> ribose-5-phosphate  (cytoplasm)
   Genes: PGM1 or PGM2 or PRM15

19. sucrose hydrolyzing enxyme (r_1024), EC 3.2.1.26
   H2O + sucrose -> D-fructose + D-glucose  (extracellular)
   Genes: SUC2

Genes: GSC2, FKS3, FKS1, ELO2, ATH1, NTH2, NTH1, TPS1, TPS2, TSL1, TPS3, MAL32, IMA1, MAL12, IMA3, IMA5, IMA4, EXG2, BGL2, EXG1, DSE4, SPR1, GDB1, SGA1, PGI1, GSY1, GLG2, GLG1, GSY2, GPH1, NGK1, HXK1, HXK2, GLK1, PGM2, PGM1, PRM15, SUC2, YHL012W, UGP1